A KEGG organism pathway
Organism: Bacillus sp. KH172YL63 (Prokaryotes > Bacteria > Bacilli > Bacillus)
Derived from the reference map by orthology, which does not show that the pathway is active here.
Only part of this genome's gene assignments is listed here.

Reaction sequence 1 (genes listed for only part of it):
1) Glycine + Lipoylprotein => [Protein]-S8-aminomethyldihydrolipoyllysine + CO2. Reaction R03425.
2) [Protein]-S8-aminomethyldihydrolipoyllysine + Tetrahydrofolate <=> Dihydrolipoylprotein + 5,10-Methylenetetrahydrofolate + Ammonia (R04125, EC 2.1.2.10). Catalysed by glycine cleavage system T protein (aminomethyltransferase): gcvT (KH172YL63_28430).
3) Dihydrolipoylprotein <=> Lipoylprotein. Dihydrolipoylprotein + NAD+ <=> Lipoylprotein + NADH + H+ (R03815, EC 1.8.1.4). Catalysed by dihydrolipoyl dehydrogenase: pdhD (KH172YL63_13240), bfmbC (KH172YL63_28000).
4) From the substrate of step 2: Glycine + Tetrahydrofolate => Ammonia + 5,10-Methylenetetrahydrofolate. Glycine + Tetrahydrofolate + NAD+ <=> 5,10-Methylenetetrahydrofolate + Ammonia + CO2 + NADH + H+ (R01221, EC 1.4.1.27). Catalysed by dihydrolipoyl dehydrogenase: pdhD, bfmbC; glycine cleavage system T protein (aminomethyltransferase): gcvT; glycine cleavage system H protein: gcvH (KH172YL63_36400).

Further reactions:
  Pyruvate + Thiamin diphosphate => 2-(alpha-Hydroxyethyl)thiamine diphosphate. Pyruvate + Thiamin diphosphate <=> 2-(alpha-Hydroxyethyl)thiamine diphosphate + CO2 (R00014, EC 1.2.4.1). Catalysed by pyruvate dehydrogenase E1 component subunit beta: pdhB (KH172YL63_13220).
  2-(alpha-Hydroxyethyl)thiamine diphosphate + Enzyme N6-(lipoyl)lysine <=> [Dihydrolipoyllysine-residue acetyltransferase] S-acetyldihydrolipoyllysine + Thiamin diphosphate (R03270, EC 1.2.4.1). Catalysed by pyruvate dehydrogenase E1 component subunit beta: pdhB.
  Enzyme N6-(dihydrolipoyl)lysine <=> Enzyme N6-(lipoyl)lysine. Enzyme N6-(dihydrolipoyl)lysine + NAD+ <=> Enzyme N6-(lipoyl)lysine + NADH + H+ (R07618, EC 1.8.1.4). Catalysed by dihydrolipoyl dehydrogenase: pdhD, bfmbC.
  Links Thiamin diphosphate + 3-Methyl-2-oxobutanoic acid and 2-Methyl-1-hydroxypropyl-ThPP. 3-Methyl-2-oxobutanoic acid + Thiamin diphosphate <=> 2-Methyl-1-hydroxypropyl-ThPP + CO2 (R07599, EC 1.2.4.4). Catalysed by 2-oxoisovalerate dehydrogenase E1 component subunit alpha: bfmbAa (KH172YL63_27990).
  Links 2-Methyl-1-hydroxypropyl-ThPP + Enzyme N6-(lipoyl)lysine and Thiamin diphosphate + [Dihydrolipoyllysine-residue (2-methylpropanoyl)transferase] S-(2-methylpropanoyl)dihydrolipoyllysine. 2-Methyl-1-hydroxypropyl-ThPP + Enzyme N6-(lipoyl)lysine <=> [Dihydrolipoyllysine-residue (2-methylpropanoyl)transferase] S-(2-methylpropanoyl)dihydrolipoyllysine + Thiamin diphosphate (R07600, EC 1.2.4.4). Catalysed by 2-oxoisovalerate dehydrogenase E1 component subunit alpha: bfmbAa.
  Links Thiamin diphosphate + 4-Methyl-2-oxopentanoate and 3-Methyl-1-hydroxybutyl-ThPP. 4-Methyl-2-oxopentanoate + Thiamin diphosphate <=> 3-Methyl-1-hydroxybutyl-ThPP + CO2 (R07601, EC 1.2.4.4). Catalysed by 2-oxoisovalerate dehydrogenase E1 component subunit alpha: bfmbAa.
  Links 3-Methyl-1-hydroxybutyl-ThPP + Enzyme N6-(lipoyl)lysine and Thiamin diphosphate + [Dihydrolipoyllysine-residue (2-methylpropanoyl)transferase] S-(3-methylbutanoyl)dihydrolipoyllysine. 3-Methyl-1-hydroxybutyl-ThPP + Enzyme N6-(lipoyl)lysine <=> [Dihydrolipoyllysine-residue (2-methylpropanoyl)transferase] S-(3-methylbutanoyl)dihydrolipoyllysine + Thiamin diphosphate (R07602, EC 1.2.4.4). Catalysed by 2-oxoisovalerate dehydrogenase E1 component subunit alpha: bfmbAa.
  Links Thiamin diphosphate + (S)-3-Methyl-2-oxopentanoic acid and 2-Methyl-1-hydroxybutyl-ThPP. (S)-3-Methyl-2-oxopentanoic acid + Thiamin diphosphate <=> 2-Methyl-1-hydroxybutyl-ThPP + CO2 (R07603, EC 1.2.4.4). Catalysed by 2-oxoisovalerate dehydrogenase E1 component subunit alpha: bfmbAa.
  Links 2-Methyl-1-hydroxybutyl-ThPP + Enzyme N6-(lipoyl)lysine and Thiamin diphosphate + [Dihydrolipoyllysine-residue (2-methylpropanoyl)transferase] S-(2-methylbutanoyl)dihydrolipoyllysine. 2-Methyl-1-hydroxybutyl-ThPP + Enzyme N6-(lipoyl)lysine <=> [Dihydrolipoyllysine-residue (2-methylpropanoyl)transferase] S-(2-methylbutanoyl)dihydrolipoyllysine + Thiamin diphosphate (R07604, EC 1.2.4.4). Catalysed by 2-oxoisovalerate dehydrogenase E1 component subunit alpha: bfmbAa.

Name of this pathway: Lipoic acid metabolism - Bacillus sp. KH172YL63
KEGG pathway back00785
Class: Metabolism > Metabolism of cofactors and vitamins
